Peptidoglycan biosynthesis in Lactobacillus johnsonii
Subsystem of Lactobacillus johnsonii strain UMNLJ21 (Tjmoutinho/Lactobacillus), a genome-scale metabolic model of Lactobacillus johnsonii. It holds 7 reactions and 5 genes.
The model file names no subsystems; reactions are grouped by the subsystem or pathway that their identifiers have in BiGG, VMH, KEGG or MetaCyc, so a group may be only a fragment of its pathway.

reaction | equation | compartment | EC | gene rule | PMID
UDP-N-acetylmuramoyl-L-alanyl-D-glutamate:L-lysine gamma-ligase (ADP-forming) | ATP + L-Lysine + UDP-N-acetylmuramoyl-L-alanyl-D-glutamate ⇌ ADP + Phosphate + H+ + UDP-N-acetylmuramoyl-L-alanyl-D-glutamyl-L-lysine | cytosol | 6.3.2.7 | 33959_._307_._peg_._514 | -
Undecaprenyl-diphosphate phosphohydrolase | H2O + Bactoprenyl diphosphate → Phosphate + 2 H+ + Undecaprenylphosphate | cytosol | 3.6.1.27 | 33959_._307_._peg_._1431 | -
UDPMurAc(oyl-L-Ala-D-gamma-Glu-L-Lys-D-Ala-D-Ala):undecaprenyl-phosphate phospho-N-acetylmuramoyl-pentapeptide-transferase | Undecaprenylphosphate + UDPMurAc(oyl-L-Ala-D-gamma-Glu-L-Lys-D-Ala-D-Ala) ⇌ UMP + MurAc(oyl-L-Ala-D-gamma-Glu-L-Lys-D-Ala-D-Ala)-diphospho- undecaprenol | cytosol | 2.7.8.13 | 33959_._307_._peg_._725 | -
UDP-N-acetylmuramoyl-L-alanyl-gamma-D-glutamyl-meso-2,6-diaminopimeloyl-D-alanyl-D-alanine:undecaprenyl-phosphate phospho-N-acetylmuramoyl-pentapeptide-transferase | Undecaprenylphosphate + UDP-N-acetylmuramoyl-L-alanyl-D-glutamyl-6-carboxy-L-lysyl-D-alanyl- D-alanine ⇌ UMP + Undecaprenyl-diphospho-N-acetylmuramoyl-L-alanyl-D-glutamyl-meso-2-6-diaminopimeloyl-D-alanyl-D-alanine | cytosol | 2.7.8.13 | 33959_._307_._peg_._725 | -
UDP-N-acetyl-D-glucosamine:undecaprenyl-diphospho-N-acetylmuramoyl-L-alanyl-gamma-D-glutamyl-meso-2,6-diaminopimeloyl-D-alanyl-D-alanine 4-beta-N-acetylglucosaminlytransferase | UDP-N-acetylglucosamine + Undecaprenyl-diphospho-N-acetylmuramoyl-L-alanyl-D-glutamyl-meso-2-6-diaminopimeloyl-D-alanyl-D-alanine ⇌ UDP + Undecaprenyl-diphospho-N-acetylmuramoyl--N-acetylglucosamine-L-ala-D-glu-meso-2-6-diaminopimeloyl-D-ala-D-ala | cytosol | 2.4.1.227 | 33959_._307_._peg_._727 | -
UDP-N-acetyl-D-glucosamine:N-acetyl-alpha-D-muramyl(oyl-L-Ala-gamma-D-Glu-L-Lys-D-Ala-D-Ala)-diphosphoundecaprenol 4-beta-N-acetylglucosaminlytransferase | UDP-N-acetylglucosamine + MurAc(oyl-L-Ala-D-gamma-Glu-L-Lys-D-Ala-D-Ala)-diphospho- undecaprenol ⇌ UDP + Undecaprenyl-diphospho-N-acetylmuramoyl-(N-acetylglucosamine)-L-alanyl-gamma-D-glutamyl-L-lysyl-D-alanyl-D-alanine | cytosol | 2.4.1.227 | 33959_._307_._peg_._727 | -
Undecaprenyl-diphospho-N-acetylmuramoyl-(N-acetylglucosamine)-L-alanyl-gamma-D-glutamyl-L-lysyl-D-alanyl-D-alanine:ammonia ligase (ADP-forming) | ATP + NH3 + Undecaprenyl-diphospho-N-acetylmuramoyl-(N-acetylglucosamine)-L-alanyl-gamma-D-glutamyl-L-lysyl-D-alanyl-D-alanine → ADP + Phosphate + H+ + Undecaprenyl-diphospho-N-acetylmuramoyl-(N-acetylglucosamine)-L-alanyl-D-isoglutaminyl-L-lysyl-D-alanyl-D-alanine | cytosol | 6.3.5.- | 33959_._307_._peg_._520 | -

Genes: 33959_._307_._peg_._727, 33959_._307_._peg_._725, 33959_._307_._peg_._514, 33959_._307_._peg_._520, 33959_._307_._peg_._1431